Carbohydrate Metabolism in an organism or community that the file does not name
Subsystem of lane121s003955_bin.1.s (franciscozorrilla/soil_auxo), a genome-scale metabolic model of an organism or community that the file does not name. It holds 3 reactions.
The model file names no subsystems; reactions are grouped by the subsystem or pathway that their identifiers have in BiGG, VMH, KEGG or MetaCyc, so a group may be only a fragment of its pathway.

reaction | equation | compartment | EC | gene rule | PMID
ACOAM: Acetate CoA ligase AMP-forming | Acetate + ATP → Acetyl adenylate + Diphosphate | cytosol | - | - | -
AACLAM: Acetyl adenylate CoA ligase AMP-forming | Acetyl adenylate + CoA ⇌ Acetyl-CoA + AMP | cytosol | - | - | -
NADS1_1: NAD synthase (nh3) | ATP + Deamino-NAD+ + Ammonium → AMP + NAD+ + Diphosphate + H+ | cytosol | - | - | -